Murein Recycling in an organism or community that the file does not name
Subsystem of 868_or_mb1_mdr_rdr_dp_mb2_lib_bz_fix (JorgeAEP/JorgeEspejel_MasterThesis), a genome-scale metabolic model of an organism or community that the file does not name. It holds 33 reactions and 40 genes.
The model file names no subsystems; reactions are grouped by the subsystem or pathway that their identifiers have in BiGG, VMH, KEGG or MetaCyc, so a group may be only a fragment of its pathway.

- D-Alanyl-D-alanine + H2O => 2 D-Alanine in the cytosol. D-alanine-D-alanine dipeptidase (EC 3.4.13.22), encoded by NCJNGA_00908.
- H2O + Two disacharide linked murein units, tripeptide crosslinked tetrapeptide (A2pm->D-ala) (middle of chain) => Two linked disacharide tetrapeptide and tripeptide murein units (uncrosslinked, middle of chain) in the periplasm. Murein D,D-endopeptidase (murein3px4p) (periplasm), encoded by NCJNGA_00599 or NCJNGA_00904 or NCJNGA_01677 or NCJNGA_02208 or NCJNGA_04014.
- Two linked disacharide tetrapeptide and tripeptide murein units (uncrosslinked, middle of chain) => N-Acetyl-D-glucosamine(anhydrous)N-Acetylmuramyl-tripeptide + N-Acetyl-D-glucosamine(anhydrous)N-Acetylmuramyl-tetrapeptide in the periplasm. Murein lytic transglycosylase (murein4p3p) (periplasm), encoded by NCJNGA_01229 or NCJNGA_01422 or NCJNGA_01758 or NCJNGA_02347 or NCJNGA_02768 or NCJNGA_03178 or NCJNGA_03411 or NCJNGA_05169.
- N-Acetyl-D-glucosamine(anhydrous)N-Acetylmuramyl-tripeptide + H2O => L-alanine-D-glutamate-meso-2,6-diaminoheptanedioate + N-Acetyl-D-glucosamine(anhydrous)N-Acetylmuramic acid in the periplasm. N-Acetyl-D-glucosamine(anhydrous)N-Acetylmuramyl-tripeptide amidase (periplasm), encoded by NCJNGA_00910 or NCJNGA_03156.
- L-alanine-D-glutamate-meso-2,6-diaminoheptanedioate [periplasm] + ATP [cytosol] + H2O [cytosol] => L-alanine-D-glutamate-meso-2,6-diaminoheptanedioate [cytosol] + ADP [cytosol] + H+ [cytosol] + Phosphate [cytosol]. Tripeptide (LalaDgluMdap) transport via ABC system (periplasm), encoded by NCJNGA_00444 or NCJNGA_01929 or (NCJNGA_01704 and NCJNGA_03202) or (NCJNGA_01704 and NCJNGA_03201 and NCJNGA_03202) or (NCJNGA_01704 and NCJNGA_03202 and NCJNGA_03212) or (NCJNGA_03201 and NCJNGA_03202 and NCJNGA_03203).
- L-alanine-D-glutamate-meso-2,6-diaminoheptanedioate + H2O => Meso-2,6-Diaminoheptanedioate + L-alanine-D-glutamate in the cytosol. L-alanyl-gamma-D-glutamyl-meso-diaminopimelate hydrolase, no gene assigned.
- L-alanine-D-glutamate <=> L-alanine-L-glutamate in the cytosol. L-alanyl-gamma-glutamate epimerase (EC 5.1.1.20), encoded by NCJNGA_00606.
- L-alanine-L-glutamate + H2O => L-Alanine + L-Glutamate in the cytosol. L-alanyl-gamma-L-glutamate peptidase (EC 3.4.13.18), encoded by NCJNGA_02948 or NCJNGA_04518.
- L-alanine-D-glutamate-meso-2,6-diaminoheptanedioate + ATP + UDP-N-acetylmuramate => ADP + H+ + Phosphate + UDP-N-acetylmuramoyl-L-alanyl-D-gamma-glutamyl-meso-2,6-diaminopimelate in the cytosol. UDP-N-acetylmuramate:L-alanyl-gamma-D-glutamyl-meso-diaminopimelate ligase, encoded by NCJNGA_01809.
- N-Acetyl-D-glucosamine(anhydrous)N-Acetylmuramic acid [periplasm] + H+ [periplasm] => N-Acetyl-D-glucosamine(anhydrous)N-Acetylmuramic acid [cytosol] + H+ [cytosol]. GlcNAc-anhMurNAc transport in via proton symport (periplasm), encoded by NCJNGA_00920 or NCJNGA_01258.
- N-Acetyl-D-glucosamine(anhydrous)N-Acetylmuramic acid + H2O => N-Acetyl-D-glucosamine + 1,6-anhydrous-N-Acetylmuramate in the cytosol. N-Acetyl-D-glucosamine(anhydrous)N-Acetylmuramyl beta -1,4-N-acetylglucosaminidase, encoded by NCJNGA_01968.
- N-Acetyl-D-glucosamine + ATP => N-Acetyl-D-glucosamine 6-phosphate + ADP + H+ in the cytosol. N-acetylglucosamine kinase (EC 2.7.1.59), encoded by NCJNGA_00911 or NCJNGA_01253.
- 1,6-anhydrous-N-Acetylmuramate + ATP + H2O => N-acetylmuramate 6-phosphate + ADP + H+ in the cytosol. 1,6-anhydrous-N-Acetylmuramate kinase, encoded by NCJNGA_01676.
- N-Acetyl-D-glucosamine(anhydrous)N-Acetylmuramyl-tripeptide [periplasm] + H+ [periplasm] => N-Acetyl-D-glucosamine(anhydrous)N-Acetylmuramyl-tripeptide [cytosol] + H+ [cytosol]. GlcNAc-anhMurNAc tripeptide transport in via proton symport (periplasm), encoded by NCJNGA_00920 or NCJNGA_01258.
- N-Acetyl-D-glucosamine(anhydrous)N-Acetylmuramyl-tripeptide + H2O => N-Acetyl-D-glucosamine + 1,6-anhydrous-N-Acetylmuramyl-tripeptide in the cytosol. N-Acetyl-D-glucosamine(anhydrous)N-Acetylmuramyl-tripeptide beta -1,4-N-acetylglucosaminidase, encoded by NCJNGA_01968.
- 1,6-anhydrous-N-Acetylmuramyl-tripeptide + H2O => L-alanine-D-glutamate-meso-2,6-diaminoheptanedioate + 1,6-anhydrous-N-Acetylmuramate in the cytosol. Anhydrous-N-Acetylmuramyl-tripeptide amidase, no gene assigned.
- N-Acetyl-D-glucosamine(anhydrous)N-Acetylmuramyl-tetrapeptide + H2O => L-alanine-D-glutamate-meso-2,6-diaminoheptanedioate-D-alanine + N-Acetyl-D-glucosamine(anhydrous)N-Acetylmuramic acid in the periplasm. N-Acetyl-D-glucosamine(anhydrous)N-Acetylmuramyl-tetrapeptide amidase (periplasm), encoded by NCJNGA_00910 or NCJNGA_03156.
- L-alanine-D-glutamate-meso-2,6-diaminoheptanedioate-D-alanine [periplasm] + ATP [cytosol] + H2O [cytosol] => L-alanine-D-glutamate-meso-2,6-diaminoheptanedioate-D-alanine [cytosol] + ADP [cytosol] + H+ [cytosol] + Phosphate [cytosol]. Tetrapeptide (LalaDgluMdapDala) transport via ABC system (periplasm), encoded by NCJNGA_00444 or NCJNGA_01929 or (NCJNGA_01704 and NCJNGA_03202) or (NCJNGA_03202 and NCJNGA_03203) or (NCJNGA_01704 and NCJNGA_03202 and NCJNGA_03212).
- L-alanine-D-glutamate-meso-2,6-diaminoheptanedioate-D-alanine + H2O => L-alanine-D-glutamate-meso-2,6-diaminoheptanedioate + D-Alanine in the cytosol. Tetrapeptide L,D-carboxypeptidase, encoded by NCJNGA_00901 or NCJNGA_02642.
- L-alanine-D-glutamate-meso-2,6-diaminoheptanedioate-D-alanine + ATP + UDP-N-acetylmuramate => ADP + H+ + Phosphate + UDP-N-acetylmuramoyl-L-alanyl-D-gamma-glutamyl-meso-2,6-diaminopimelate-D-alanine in the cytosol. UDP-N-acetylmuramate:L-alanyl-gamma-D-glutamyl-meso-diaminopimelate-D-alanine ligase, encoded by NCJNGA_01809.
- H2O + UDP-N-acetylmuramoyl-L-alanyl-D-gamma-glutamyl-meso-2,6-diaminopimelate-D-alanine => D-Alanine + UDP-N-acetylmuramoyl-L-alanyl-D-gamma-glutamyl-meso-2,6-diaminopimelate in the cytosol. UDP-N-acetylmuramoyl-L-alanyl-D-gamma-glutamyl-meso-2,6-diaminopimelate-D-alanine L,D-carboxypeptidase, encoded by NCJNGA_00901 or NCJNGA_02642.
- N-Acetyl-D-glucosamine(anhydrous)N-Acetylmuramyl-tetrapeptide [periplasm] + H+ [periplasm] => N-Acetyl-D-glucosamine(anhydrous)N-Acetylmuramyl-tetrapeptide [cytosol] + H+ [cytosol]. GlcNAc-anhMurNAc tetrapeptide transport in via proton symport (periplasm), encoded by NCJNGA_00920 or NCJNGA_01258.
- N-Acetyl-D-glucosamine(anhydrous)N-Acetylmuramyl-tetrapeptide + H2O => D-Alanine + N-Acetyl-D-glucosamine(anhydrous)N-Acetylmuramyl-tripeptide in the cytosol. N-Acetyl-D-glucosamine(anhydrous)N-Acetylmuramyl-tetrapeptide L,D-carboxypeptidase, encoded by NCJNGA_00901 or NCJNGA_02642.
- N-Acetyl-D-glucosamine(anhydrous)N-Acetylmuramyl-tetrapeptide + H2O => N-Acetyl-D-glucosamine + 1,6-anhydrous-N-Acetylmuramyl-tetrapeptide in the cytosol. N-Acetyl-D-glucosamine(anhydrous)N-Acetylmuramyl-tetrapeptide beta -1,4-N-acetylglucosaminidase, encoded by NCJNGA_01968.
- 1,6-anhydrous-N-Acetylmuramyl-tetrapeptide + H2O => D-Alanine + 1,6-anhydrous-N-Acetylmuramyl-tripeptide in the cytosol. Anhydrous-N-Acetylmuramyl-tetrapeptide L,D-carboxypeptidase, encoded by NCJNGA_00901 or NCJNGA_02642.
- H2O + Two disacharide linked murein units, pentapeptide crosslinked tetrapeptide (A2pm->D-ala) (middle of chain) => Two linked disacharide pentapeptide and tetrapeptide murein units (uncrosslinked, middle of chain) in the periplasm. Murein D,D-endopeptidase (murein5px4p) (periplasm), encoded by NCJNGA_00599 or NCJNGA_00904 or NCJNGA_01677 or NCJNGA_02208 or NCJNGA_04014.
- H2O + Three disacharide linked murein units (tetrapeptide crosslinked tetrapeptide (A2pm->D-ala) & tetrapeptide corsslinked tetrapeptide (A2pm->D-ala)) (middle of chain) => Three disacharide linked murein units (tetrapeptide crosslinked tetrapeptide (A2pm->D-ala), one uncrosslinked tetrapaptide) (middle of chain) in the periplasm. Murein D,D-endopeptidase (murein4px4px4p) (periplasm), encoded by NCJNGA_00599 or NCJNGA_00904 or NCJNGA_01677 or NCJNGA_02208 or NCJNGA_04014.
- Three disacharide linked murein units (tetrapeptide crosslinked tetrapeptide (A2pm->D-ala), one uncrosslinked tetrapaptide) (middle of chain) => N-Acetyl-D-glucosamine(anhydrous)N-Acetylmuramyl-tetrapeptide + Two disacharide linked murein units, tetrapeptide corsslinked tetrapeptide (A2pm->D-ala) (middle of chain) in the periplasm. Murein lytic transglycosylase (murein4px4p4p) (periplasm), encoded by NCJNGA_01229 or NCJNGA_01422 or NCJNGA_01758 or NCJNGA_02347 or NCJNGA_02768 or NCJNGA_03178 or NCJNGA_03411 or NCJNGA_05169.
- H2O + Two disacharide linked murein units, tetrapeptide corsslinked tetrapeptide (A2pm->D-ala) (middle of chain) => Two linked disacharide tetrapeptide murein units (uncrosslinked, middle of chain) in the periplasm. Murein D,D-endopeptidase (murein4px4p) (periplasm), encoded by NCJNGA_00599 or NCJNGA_00904 or NCJNGA_01677 or NCJNGA_02208 or NCJNGA_04014.
- Two linked disacharide tetrapeptide murein units (uncrosslinked, middle of chain) => 2 N-Acetyl-D-glucosamine(anhydrous)N-Acetylmuramyl-tetrapeptide in the periplasm. Murein lytic transglycosylase (murein4p4p) (periplasm), encoded by NCJNGA_01229 or NCJNGA_01422 or NCJNGA_01758 or NCJNGA_02347 or NCJNGA_02768 or NCJNGA_03178 or NCJNGA_03411 or NCJNGA_05169.
- H2O + Two disacharide linked murein units, tripeptide crosslinked tripeptide (A2pm->A2pm) (middle of chain) => Two linked disacharide tripeptide murein units (uncrosslinked, middle of chain) in the periplasm. Murein L,D-endopeptidase (murein3px3p) (periplasm), encoded by NCJNGA_00062 or NCJNGA_00371 or NCJNGA_00991 or NCJNGA_02777 or NCJNGA_03775.
- Two linked disacharide tripeptide murein units (uncrosslinked, middle of chain) => 2 N-Acetyl-D-glucosamine(anhydrous)N-Acetylmuramyl-tripeptide in the periplasm. Murein lytic transglycosylase (murein3p3p) (periplasm), encoded by NCJNGA_01229 or NCJNGA_01422 or NCJNGA_01758 or NCJNGA_02347 or NCJNGA_02768 or NCJNGA_03178 or NCJNGA_03411 or NCJNGA_05169.
- H2O + Two disacharide linked murein units, pentapeptide corsslinked tripeptide (A2pm->A2pm) (middle of chain) => Two linked disacharide pentapeptide and tripeptide murein units (uncrosslinked, middle of chain) in the periplasm. Murein L,D-endopeptidase (murein5px3p) (periplasm), encoded by NCJNGA_00062 or NCJNGA_00371 or NCJNGA_00991 or NCJNGA_02777 or NCJNGA_03775.

Genes: NCJNGA_00444, NCJNGA_01929, NCJNGA_01704, NCJNGA_03202, NCJNGA_03201, NCJNGA_03212, NCJNGA_03203, NCJNGA_00901, NCJNGA_02642, NCJNGA_00911, NCJNGA_01253, NCJNGA_00910, NCJNGA_03156, NCJNGA_01968, NCJNGA_00920, NCJNGA_01258, NCJNGA_00908, NCJNGA_00606, NCJNGA_01676, NCJNGA_02948, NCJNGA_04518, NCJNGA_00599, NCJNGA_00904, NCJNGA_01677, NCJNGA_02208, NCJNGA_04014, NCJNGA_00062, NCJNGA_00371, NCJNGA_00991, NCJNGA_02777, NCJNGA_03775, NCJNGA_01229, NCJNGA_01422, NCJNGA_01758, NCJNGA_02347, NCJNGA_02768, NCJNGA_03178, NCJNGA_03411, NCJNGA_05169, NCJNGA_01809